One subsystem of AGORA2 Faecalibacterium prausnitzii L2 6, a genome-scale metabolic model of Faecalibacterium prausnitzii L2 6, version 2.01: 18 reactions and 1 gene.

1. Hydrolysis of L-alanyl-L-aspartate, EC 3.4.11.23
   L-alanyl-L-aspartate + H2O <-> L-alanine + L-aspartate  (cytosol)
   Genes: 718252.3.peg.2853

2. Hydrolysis of L-alanyl-L-glutamine, EC 3.4.11.23
   L-alanyl-L-glutamine + H2O <-> L-alanine + L-glutamine  (cytosol)
   Genes: 718252.3.peg.2853

3. Hydrolysis of L-alanyl-L-glutamate, EC 3.4.11.23
   L-alanyl-L-glutamate + H2O <-> L-alanine + L-glutamate  (cytosol)
   Genes: 718252.3.peg.2853

4. Hydrolysis of L-alanylglycine, EC 3.4.11.23
   L-alanylglycine + H2O <-> L-alanine + Glycine  (cytosol)
   Genes: 718252.3.peg.2853

5. Hydrolysis of L-alanyl-L-histidine, EC 3.4.11.23
   L-alanyl-L-histidine + H2O <-> L-alanine + L-histidine  (cytosol)
   Genes: 718252.3.peg.2853

6. Hydrolysis of L-alanyl-L-leucine, EC 3.4.11.23
   L-alanyl-L-leucine + H2O <-> L-alanine + L-leucine  (cytosol)
   Genes: 718252.3.peg.2853

7. Hydrolysis of L-alanyl-L-threonine, EC 3.4.11.23
   L-alanyl-L-threonine + H2O <-> L-alanine + L-threonine  (cytosol)
   Genes: 718252.3.peg.2853

8. Hydrolysis of L-methionyl-L-alanine, EC 3.4.11.23
   H2O + L-methionyl-L-alanine <-> L-alanine + L-methionine  (cytosol)
   Genes: 718252.3.peg.2853

9. Hydrolysis of Glycyl-L-methionine, EC 3.4.11.23
   Glycyl-L-methionine + H2O <-> Glycine + L-methionine  (cytosol)
   Genes: 718252.3.peg.2853

10. Hydrolysis of Glycyl-L-asparagine, EC 3.4.11.23
   Glycyl-L-asparagine + H2O <-> L-asparagine + Glycine  (cytosol)
   Genes: 718252.3.peg.2853

11. Hydrolysis of Glycyl-L-aspartate, EC 3.4.11.23
   Glycyl-L-aspartate + H2O <-> L-aspartate + Glycine  (cytosol)
   Genes: 718252.3.peg.2853

12. Hydrolysis of Glycyl-L-glutamine, EC 3.4.11.23
   Glycyl-L-glutamine + H2O <-> L-glutamine + Glycine  (cytosol)
   Genes: 718252.3.peg.2853

13. Hydrolysis of Glycyl-L-glutamate, EC 3.4.11.23
   Glycyl-L-glutamate + H2O <-> L-glutamate + Glycine  (cytosol)
   Genes: 718252.3.peg.2853

14. Hydrolysis of Glycylleucine, EC 3.4.11.2
   Glycylleucine + H2O <-> Glycine + L-leucine  (cytosol)
   Genes: 718252.3.peg.2853

15. Hydrolysis of Glycylphenylalanine, EC 3.4.11.2
   Glycylphenylalanine + H2O <-> Glycine + L-phenylalanine  (cytosol)
   Genes: 718252.3.peg.2853

16. Hydrolysis of Prolylglycine, EC 3.4.13.18
   Glycylproline + H2O <-> Glycine + L-proline  (cytosol)
   Genes: 718252.3.peg.2853

17. Hydrolysis of Glycyl-L-tyrosine, EC 3.4.11.23
   Glycyl-L-tyrosine + H2O <-> Glycine + L-tyrosine  (cytosol)
   Genes: 718252.3.peg.2853

18. Gly-Cys aminopeptidase
   Gly-Cys + H2O -> L-cysteine + Glycine  (cytosol)
   Genes: 718252.3.peg.2853

Subsystem: Peptide metabolism